filtered-Reactions.tbl (DriesClose/Validation-PaRMMoSaHN): sucrose degradation I (sucrose phosphotransferase)
Organism: an organism or community that the file does not name
3 reactions and 1 gene.

- ATP + D-Fructose → H+ + ADP + D-fructose-6-phosphate in the cytosol. ATP:D-fructose 6-phosphotransferase (EC 2.7.1.4), encoded by KMAKEL_18120.
- ATP + D-Fructose → H+ + ADP + 6-O-phosphonato-beta-D-fructofuranose in the cytosol. ATP:D-fructose 6-phosphotransferase (EC 2.7.1.4), encoded by KMAKEL_18120.
- ATP + FRUCTOSE → H+ + ADP + 6-O-phosphonato-beta-D-fructofuranose in the cytosol. ATP:D-fructose 6-phosphotransferase (EC 2.7.1.4), encoded by KMAKEL_18120.